2,4,5-trichlorophenoxyacetate degradation in an organism or community that the file does not name
Subsystem of GCA_000012845.1 (dienerlab/2026_strain_course), a genome-scale metabolic model of an organism or community that the file does not name. It holds 3 reactions and 1 gene.

reaction | equation | compartment | EC | gene rule | PMID
rxn02141_c0: 3-oxoadipate:NAD+ oxidoreductase | H+ + NADH + Maleylacetate => NAD + 3-Oxoadipate | cytosol | 1.3.1.32 | CP000140_1_2118 | -
rxn02142_c0: 3-oxoadipate:NADP+ oxidoreductase | H+ + NADPH + Maleylacetate => NADP + 3-Oxoadipate | cytosol | 1.3.1.32 | CP000140_1_2118 | -
rxn16086_c0: maleylacetate reductase | H+ + NADH + 5-Methylmaleylacetate => NAD + 2-Methyl-3-oxoadipate | cytosol | 1.3.1.32 | CP000140_1_2118 | -